Pathway: Metabolic pathways - Bacillus thuringiensis serovar chinensis CT-43 (part 2 of 8)
KEGG pathway btc01100
Organism: Bacillus thuringiensis serovar chinensis CT-43 (Prokaryotes > Bacteria > Bacilli > Bacillus)
Projected from a reference pathway through KEGG orthologs, so not all of it need apply to this organism.

Glycolysis (Embden-Meyerhof pathway), glucose => pyruvate (module M00001, complete in this genome)
(5) Glycerone phosphate <=> D-Glyceraldehyde 3-phosphate. D-Glyceraldehyde 3-phosphate <=> Glycerone phosphate (R01015, EC 5.3.1.1). Catalysed by triosephosphate isomerase (TIM): tpiA (CT43_CH5165).
(6) D-Glyceraldehyde 3-phosphate <=> 3-Phospho-D-glyceroyl phosphate. D-Glyceraldehyde 3-phosphate + Orthophosphate + NAD+ <=> 3-Phospho-D-glyceroyl phosphate + NADH + H+ (R01061, EC 1.2.1.12, 1.2.1.59). Catalysed by glyceraldehyde 3-phosphate dehydrogenase (phosphorylating): gap2 (CT43_CH5167); glyceraldehyde-3-phosphate dehydrogenase (NAD(P)+) (phosphorylating): gap1 (CT43_CH4602). Alternatively: D-Glyceraldehyde 3-phosphate + Orthophosphate + NADP+ <=> 3-Phospho-D-glyceroyl phosphate + NADPH + H+ (R01063, EC 1.2.1.59). Catalysed by glyceraldehyde-3-phosphate dehydrogenase (NAD(P)+) (phosphorylating): gap1.
(7) 3-Phospho-D-glyceroyl phosphate <=> 3-Phospho-D-glycerate. ATP + 3-Phospho-D-glycerate <=> ADP + 3-Phospho-D-glyceroyl phosphate (R01512, EC 2.7.2.3). Catalysed by phosphoglycerate kinase: pgk (CT43_CH5166).
(8) 3-Phospho-D-glycerate <=> 2-Phospho-D-glycerate. 2-Phospho-D-glycerate <=> 3-Phospho-D-glycerate (R01518, EC 5.4.2.11, 5.4.2.12). Catalysed by 2,3-bisphosphoglycerate-dependent phosphoglycerate mutase: CT43_CH1622, CT43_CH2018, gpm (CT43_CH2393), CT43_CH3687, CT43_CH5030; 2,3-bisphosphoglycerate-independent phosphoglycerate mutase: gpmI (CT43_CH5164).
(9) 2-Phospho-D-glycerate <=> Phosphoenolpyruvate. 2-Phospho-D-glycerate <=> Phosphoenolpyruvate + H2O (R00658, EC 4.2.1.11). Catalysed by enolase 1/2/3: eno (CT43_CH5163).
(10) Phosphoenolpyruvate <=> Pyruvate. ATP + Pyruvate <=> ADP + Phosphoenolpyruvate (R00200, EC 2.7.1.40). Catalysed by pyruvate kinase: pykA1 (CT43_CH3247), pyk (CT43_CH4618).

Histidine biosynthesis, PRPP => histidine (module M00026, complete in this genome)
(1) 5-Phospho-alpha-D-ribose 1-diphosphate <=> 1-(5-Phospho-D-ribosyl)-ATP. 1-(5-Phospho-D-ribosyl)-ATP + Diphosphate <=> ATP + 5-Phospho-alpha-D-ribose 1-diphosphate (R01071, EC 2.4.2.17). Catalysed by ATP phosphoribosyltransferase: hisG (CT43_CH1334); ATP phosphoribosyltransferase regulatory subunit: hisZ (CT43_CH1333).
(2) 1-(5-Phospho-D-ribosyl)-ATP <=> Phosphoribosyl-AMP. 1-(5-Phospho-D-ribosyl)-ATP + H2O <=> Phosphoribosyl-AMP + Diphosphate (R04035, EC 3.6.1.31). Catalysed by phosphoribosyl-ATP pyrophosphohydrolase: hisE (CT43_CH1341).
(3) Phosphoribosyl-AMP <=> 5-(5-Phospho-D-ribosylaminoformimino)-1-(5-phosphoribosyl)-imidazole-4-carboxamide. Phosphoribosyl-AMP + H2O <=> 5-(5-Phospho-D-ribosylaminoformimino)-1-(5-phosphoribosyl)-imidazole-4-carboxamide (R04037, EC 3.5.4.19). Catalysed by phosphoribosyl-AMP cyclohydrolase: hisI (CT43_CH1340).
(4) 5-(5-Phospho-D-ribosylaminoformimino)-1-(5-phosphoribosyl)-imidazole-4-carboxamide <=> N-(5'-Phospho-D-1'-ribulosylformimino)-5-amino-1-(5''-phospho-D-ribosyl)-4-imidazolecarboxamide (R04640, EC 5.3.1.16). Catalysed by phosphoribosylformimino-5-aminoimidazole carboxamide ribotide isomerase: hisA (CT43_CH1338).
(5) N-(5'-Phospho-D-1'-ribulosylformimino)-5-amino-1-(5''-phospho-D-ribosyl)-4-imidazolecarboxamide <=> D-erythro-1-(Imidazol-4-yl)glycerol 3-phosphate. N-(5'-Phospho-D-1'-ribulosylformimino)-5-amino-1-(5''-phospho-D-ribosyl)-4-imidazolecarboxamide + L-Glutamine <=> D-erythro-1-(Imidazol-4-yl)glycerol 3-phosphate + 1-(5'-Phosphoribosyl)-5-amino-4-imidazolecarboxamide + L-Glutamate (R04558, EC 4.3.2.10). Catalysed by imidazole glycerol-phosphate synthase subunit HisF: hisF (CT43_CH1339); imidazole glycerol-phosphate synthase subunit HisH: hisH (CT43_CH1337).
(6) D-erythro-1-(Imidazol-4-yl)glycerol 3-phosphate <=> 3-(Imidazol-4-yl)-2-oxopropyl phosphate. D-erythro-1-(Imidazol-4-yl)glycerol 3-phosphate <=> 3-(Imidazol-4-yl)-2-oxopropyl phosphate + H2O (R03457, EC 4.2.1.19). Catalysed by imidazoleglycerol-phosphate dehydratase: hisB (CT43_CH1336).
(7) 3-(Imidazol-4-yl)-2-oxopropyl phosphate <=> L-Histidinol phosphate. L-Histidinol phosphate + 2-Oxoglutarate <=> 3-(Imidazol-4-yl)-2-oxopropyl phosphate + L-Glutamate (R03243, EC 2.6.1.9). Catalysed by histidinol-phosphate aminotransferase: hisC1 (CT43_CH1445), hisC2 (CT43_CH2943).
(8) L-Histidinol phosphate <=> L-Histidinol. L-Histidinol phosphate + H2O <=> L-Histidinol + Orthophosphate (R03013, EC 3.1.3.15). Catalysed by histidinol-phosphatase (PHP family): CT43_CH1342.
(9) L-Histidinol <=> L-Histidinal. L-Histidinol + NAD+ <=> L-Histidinal + NADH + H+ (R03012, EC 1.1.1.23). Catalysed by histidinol dehydrogenase: hisD (CT43_CH1335).
(10) L-Histidinal <=> L-Histidine. L-Histidinal + H2O + NAD+ <=> L-Histidine + NADH + H+ (R01163, EC 1.1.1.23). Catalysed by histidinol dehydrogenase: hisD.

Lysine biosynthesis, acetyl-DAP pathway, aspartate => lysine (module M00525, complete in this genome)
(1) L-Aspartate <=> 4-Phospho-L-aspartate. ATP + L-Aspartate <=> ADP + 4-Phospho-L-aspartate (R00480, EC 2.7.2.4). Catalysed by aspartate kinase: dapG1 (CT43_CH1684), dapG2 (CT43_CH3741).
(2) 4-Phospho-L-aspartate <=> L-Aspartate 4-semialdehyde. L-Aspartate 4-semialdehyde + Orthophosphate + NADP+ <=> 4-Phospho-L-aspartate + NADPH + H+ (R02291, EC 1.2.1.11). Catalysed by aspartate-semialdehyde dehydrogenase: asd (CT43_CH2323).
(3) L-Aspartate 4-semialdehyde <=> (2S,4S)-4-Hydroxy-2,3,4,5-tetrahydrodipicolinate. L-Aspartate 4-semialdehyde + Pyruvate <=> (2S,4S)-4-Hydroxy-2,3,4,5-tetrahydrodipicolinate + H2O (R10147, EC 4.3.3.7). Catalysed by 4-hydroxy-tetrahydrodipicolinate synthase: dapA1 (CT43_CH2826), dapA2 (CT43_CH3740).
(4) (2S,4S)-4-Hydroxy-2,3,4,5-tetrahydrodipicolinate <=> 2,3,4,5-Tetrahydrodipicolinate. 2,3,4,5-Tetrahydrodipicolinate + NAD+ + H2O <=> (2S,4S)-4-Hydroxy-2,3,4,5-tetrahydrodipicolinate + NADH + H+ (R04198, EC 1.17.1.8). Catalysed by 4-hydroxy-tetrahydrodipicolinate reductase: dapB (CT43_CH1459). Alternatively: 2,3,4,5-Tetrahydrodipicolinate + NADP+ + H2O <=> (2S,4S)-4-Hydroxy-2,3,4,5-tetrahydrodipicolinate + NADPH + H+ (R04199, EC 1.17.1.8). Catalysed by 4-hydroxy-tetrahydrodipicolinate reductase: dapB.
(5) 2,3,4,5-Tetrahydrodipicolinate <=> N-Acetyl-L-2-amino-6-oxopimelate. 2,3,4,5-Tetrahydrodipicolinate + Acetyl-CoA + H2O <=> N-Acetyl-L-2-amino-6-oxopimelate + CoA (R04364, EC 2.3.1.89). Catalysed by tetrahydrodipicolinate N-acetyltransferase: CT43_CH3987.
(6) N-Acetyl-L-2-amino-6-oxopimelate <=> N6-Acetyl-LL-2,6-diaminoheptanedioate. N6-Acetyl-LL-2,6-diaminoheptanedioate + 2-Oxoglutarate <=> N-Acetyl-L-2-amino-6-oxopimelate + L-Glutamate (R04467, EC 2.6.1.-). Catalysed by aminotransferase: CT43_CH4016.
(7) N6-Acetyl-LL-2,6-diaminoheptanedioate <=> LL-2,6-Diaminoheptanedioate. N6-Acetyl-LL-2,6-diaminoheptanedioate + H2O <=> Acetate + LL-2,6-Diaminoheptanedioate (R02733, EC 3.5.1.47). Catalysed by N-acetyldiaminopimelate deacetylase: CT43_CH3986.
(8) LL-2,6-Diaminoheptanedioate <=> meso-2,6-Diaminoheptanedioate (R02735, EC 5.1.1.7). Catalysed by diaminopimelate epimerase: dapF (CT43_CH4996).
(9) meso-2,6-Diaminoheptanedioate <=> L-Lysine. meso-2,6-Diaminoheptanedioate <=> L-Lysine + CO2 (R00451, EC 4.1.1.20). Catalysed by diaminopimelate decarboxylase: lysA (CT43_CH1348).

Methionine biosynthesis, aspartate => homoserine => methionine (module M00017, complete in this genome)
(1) L-Aspartate <=> 4-Phospho-L-aspartate. Reaction R00480 (dapG1, dapG2), as in step 1 of module M00525.
(2) 4-Phospho-L-aspartate <=> L-Aspartate 4-semialdehyde. Reaction R02291 (asd), as in step 2 of module M00525.
(3) L-Aspartate 4-semialdehyde <=> L-Homoserine. L-Homoserine + NAD+ <=> L-Aspartate 4-semialdehyde + NADH + H+ (R01773, EC 1.1.1.3). Catalysed by homoserine dehydrogenase: hom1 (CT43_CH1921), CT43_CH2538, hom2 (CT43_CH5444). Alternatively: L-Homoserine + NADP+ <=> L-Aspartate 4-semialdehyde + NADPH + H+ (R01775, EC 1.1.1.3). Catalysed by homoserine dehydrogenase: hom1, CT43_CH2538, hom2.
(4) L-Homoserine <=> O-Succinyl-L-homoserine. Succinyl-CoA + L-Homoserine <=> CoA + O-Succinyl-L-homoserine (R01777, EC 2.3.1.46). Catalysed by homoserine O-acetyltransferase/O-succinyltransferase: CT43_CH4753; homoserine O-succinyltransferase/O-acetyltransferase: metA (CT43_CH5445).
(5) O-Succinyl-L-homoserine <=> L-Cystathionine. O-Succinyl-L-homoserine + L-Cysteine <=> L-Cystathionine + Succinate (R03260, EC 2.5.1.48). Catalysed by cystathionine gamma-synthase: metI (CT43_CH4272).
(6) From the product of step 3: L-Homoserine <=> O-Phospho-L-homoserine. ATP + L-Homoserine <=> ADP + O-Phospho-L-homoserine (R01771, EC 2.7.1.39). Catalysed by homoserine kinase: thrB (CT43_CH1923).
(7) O-Phospho-L-homoserine <=> L-Cystathionine. Reaction R13363. No gene is listed for this step.
(8) L-Cystathionine <=> L-Homocysteine. L-Cystathionine + H2O <=> L-Homocysteine + Ammonia + Pyruvate (R01286, EC 4.4.1.13). Catalysed by cysteine-S-conjugate beta-lyase: CT43_CH4273; cysteine-S-conjugate beta-lyase: CT43_CH4909.
(9) L-Homocysteine <=> L-Methionine. 5-Methyltetrahydrofolate + L-Homocysteine <=> Tetrahydrofolate + L-Methionine (R00946, EC 2.1.1.13). Catalysed by 5-methyltetrahydrofolate--homocysteine methyltransferase: metH (CT43_CH4270); methionine synthase / methylenetetrahydrofolate reductase (NADH): CT43_CH4271. Alternatively: 5-Methyltetrahydropteroyltri-L-glutamate + L-Homocysteine <=> Tetrahydropteroyltri-L-glutamate + L-Methionine (R04405, EC 2.1.1.14). Catalysed by 5-methyltetrahydropteroyltriglutamate--homocysteine methyltransferase: metE (CT43_CH4008).

Pimeloyl-ACP biosynthesis, BioC-BioH pathway, malonyl-ACP => pimeloyl-ACP (module M00572, complete in this genome)
(1) Malonyl-[acyl-carrier protein] <=> Malonyl-[acp] methyl ester. S-Adenosyl-L-methionine + Malonyl-[acyl-carrier protein] <=> S-Adenosyl-L-homocysteine + Malonyl-[acp] methyl ester (R09543, EC 2.1.1.197). Catalysed by malonyl-CoA O-methyltransferase: CT43_CH4123.
(2) Malonyl-[acp] methyl ester <=> 3-Ketoglutaryl-[acp] methyl ester. Malonyl-[acp] methyl ester + Malonyl-[acyl-carrier protein] <=> 3-Ketoglutaryl-[acp] methyl ester + CO2 + Acyl-carrier protein (R10115, EC 2.3.1.179). Catalysed by 3-oxoacyl-[acyl-carrier-protein] synthase II: fabF.
(3) 3-Ketoglutaryl-[acp] methyl ester <=> 3-Hydroxyglutaryl-[acp] methyl ester. 3-Ketoglutaryl-[acp] methyl ester + NADPH + H+ <=> 3-Hydroxyglutaryl-[acp] methyl ester + NADP+ (R10116, EC 1.1.1.100). Catalysed by 3-oxoacyl-[acyl-carrier protein] reductase: CT43_CH1710, CT43_CH3130, CT43_CH3251, fabG.
(4) 3-Hydroxyglutaryl-[acp] methyl ester <=> Enoylglutaryl-[acp] methyl ester. 3-Hydroxyglutaryl-[acp] methyl ester <=> Enoylglutaryl-[acp] methyl ester + H2O (R10117, EC 4.2.1.59). Catalysed by 3-hydroxyacyl-[acyl-carrier-protein] dehydratase: CT43_CH2893, fabZ.
(5) Enoylglutaryl-[acp] methyl ester <=> Glutaryl-[acp] methyl ester. Enoylglutaryl-[acp] methyl ester + NADPH + H+ <=> Glutaryl-[acp] methyl ester + NADP+ (R10118, EC 1.3.1.10). Catalysed by enoyl-[acyl-carrier protein] reductase I: fabI.
(6) Glutaryl-[acp] methyl ester <=> 3-Ketopimeloyl-[acp] methyl ester. Glutaryl-[acp] methyl ester + Malonyl-[acyl-carrier protein] <=> 3-Ketopimeloyl-[acp] methyl ester + CO2 + Acyl-carrier protein (R10119, EC 2.3.1.179). Catalysed by 3-oxoacyl-[acyl-carrier-protein] synthase II: fabF.
(7) 3-Ketopimeloyl-[acp] methyl ester <=> 3-Hydroxypimeloyl-[acp] methyl ester. 3-Ketopimeloyl-[acp] methyl ester + NADPH + H+ <=> 3-Hydroxypimeloyl-[acp] methyl ester + NADP+ (R10120, EC 1.1.1.100). Catalysed by 3-oxoacyl-[acyl-carrier protein] reductase: CT43_CH1710, CT43_CH3130, CT43_CH3251, fabG.
(8) 3-Hydroxypimeloyl-[acp] methyl ester <=> Enoylpimeloyl-[acp] methyl ester. 3-Hydroxypimeloyl-[acp] methyl ester <=> Enoylpimeloyl-[acp] methyl ester + H2O (R10121, EC 4.2.1.59). Catalysed by 3-hydroxyacyl-[acyl-carrier-protein] dehydratase: CT43_CH2893, fabZ.
(9) Enoylpimeloyl-[acp] methyl ester <=> Pimeloyl-[acyl-carrier protein] methyl ester. Enoylpimeloyl-[acp] methyl ester + NADPH + H+ <=> Pimeloyl-[acyl-carrier protein] methyl ester + NADP+ (R10122, EC 1.3.1.10). Catalysed by enoyl-[acyl-carrier protein] reductase I: fabI.
(10) Pimeloyl-[acyl-carrier protein] methyl ester <=> Pimeloyl-[acyl-carrier protein]. Pimeloyl-[acyl-carrier protein] methyl ester + H2O <=> Pimeloyl-[acyl-carrier protein] + Methanol (R09725, EC 3.1.1.85). Catalysed by pimeloyl-[acyl-carrier protein] methyl ester esterase: CT43_CH4124.

Riboflavin biosynthesis, plants and bacteria, GTP => riboflavin/FMN/FAD (module M00125, complete in this genome)
(1) GTP <=> 2,5-Diamino-6-(5-phospho-D-ribosylamino)pyrimidin-4(3H)-one. GTP + 4 H2O <=> Formate + 2,5-Diamino-6-(5-phospho-D-ribosylamino)pyrimidin-4(3H)-one + 2 Orthophosphate (R00425, EC 3.5.4.25). Catalysed by GTP cyclohydrolase II: CT43_CH3316; 3,4-dihydroxy 2-butanone 4-phosphate synthase / GTP cyclohydrolase II: ribBA (CT43_CH4119).
(2) 2,5-Diamino-6-(5-phospho-D-ribosylamino)pyrimidin-4(3H)-one <=> 5-Amino-6-(5'-phosphoribosylamino)uracil. 2,5-Diamino-6-(5-phospho-D-ribosylamino)pyrimidin-4(3H)-one + H2O <=> 5-Amino-6-(5'-phosphoribosylamino)uracil + Ammonia (R03459, EC 3.5.4.26). Catalysed by diaminohydroxyphosphoribosylaminopyrimidine deaminase / 5-amino-6-(5-phosphoribosylamino)uracil reductase: ribD (CT43_CH3315), ribD (CT43_CH4117).
(3) 5-Amino-6-(5'-phosphoribosylamino)uracil <=> 5-Amino-6-(5'-phospho-D-ribitylamino)uracil. 5-Amino-6-(5'-phospho-D-ribitylamino)uracil + NADP+ <=> 5-Amino-6-(5'-phosphoribosylamino)uracil + NADPH + H+ (R03458, EC 1.1.1.193). Catalysed by diaminohydroxyphosphoribosylaminopyrimidine deaminase / 5-amino-6-(5-phosphoribosylamino)uracil reductase: ribD.
(4) 5-Amino-6-(5'-phospho-D-ribitylamino)uracil <=> 5-Amino-6-(1-D-ribitylamino)uracil. 5-Amino-6-(5'-phospho-D-ribitylamino)uracil + H2O <=> 5-Amino-6-(1-D-ribitylamino)uracil + Orthophosphate (R07280, EC 3.1.3.104). Catalysed by 5-amino-6-(5-phospho-D-ribitylamino)uracil phosphatase: CT43_CH1102.
(5) New starting compound: D-Ribulose 5-phosphate <=> L-3,4-Dihydroxybutan-2-one 4-phosphate. D-Ribulose 5-phosphate <=> L-3,4-Dihydroxybutan-2-one 4-phosphate + Formate (R07281, EC 4.1.99.12). Catalysed by 3,4-dihydroxy 2-butanone 4-phosphate synthase / GTP cyclohydrolase II: ribBA.
(6) 5-Amino-6-(1-D-ribitylamino)uracil + L-3,4-Dihydroxybutan-2-one 4-phosphate <=> 6,7-Dimethyl-8-(D-ribityl)lumazine. 5-Amino-6-(1-D-ribitylamino)uracil + L-3,4-Dihydroxybutan-2-one 4-phosphate <=> 6,7-Dimethyl-8-(D-ribityl)lumazine + 2 H2O + Orthophosphate (R04457, EC 2.5.1.78). Catalysed by 6,7-dimethyl-8-ribityllumazine synthase: ribH (CT43_CH4120).
(7) 6,7-Dimethyl-8-(D-ribityl)lumazine <=> Riboflavin. 2 6,7-Dimethyl-8-(D-ribityl)lumazine <=> Riboflavin + 5-Amino-6-(1-D-ribitylamino)uracil (R00066, EC 2.5.1.9). Catalysed by riboflavin synthase: ribE (CT43_CH4118).
(8) Riboflavin <=> FMN. ATP + Riboflavin <=> ADP + FMN (R00549, EC 2.7.1.26). Catalysed by riboflavin kinase / FMN adenylyltransferase: ribF (CT43_CH3806).
(9) FMN <=> FAD. ATP + FMN <=> Diphosphate + FAD (R00161, EC 2.7.7.2). Catalysed by riboflavin kinase / FMN adenylyltransferase: ribF.

Gluconeogenesis, oxaloacetate => fructose-6P (module M00003, complete in this genome)
(1) Oxaloacetate <=> Phosphoenolpyruvate. ATP + Oxaloacetate <=> ADP + Phosphoenolpyruvate + CO2 (R00341, EC 4.1.1.49). Catalysed by phosphoenolpyruvate carboxykinase (ATP): pckA (CT43_CH4788).
(2) Phosphoenolpyruvate <=> 2-Phospho-D-glycerate. Reaction R00658 (eno), as in step 9 of module M00001.
(3) 2-Phospho-D-glycerate <=> 3-Phospho-D-glycerate. Reaction R01518 (CT43_CH1622, CT43_CH2018, gpm, CT43_CH3687, CT43_CH5030, gpmI), as in step 8 of module M00001.
(4) 3-Phospho-D-glycerate <=> 3-Phospho-D-glyceroyl phosphate. Reaction R01512 (pgk), as in step 7 of module M00001.
(5) 3-Phospho-D-glyceroyl phosphate <=> D-Glyceraldehyde 3-phosphate. Reaction R01061 (gap2, gap1), as in step 6 of module M00001. Alternatively: Reaction R01063 (gap1), as in step 6 of module M00001.
(6) D-Glyceraldehyde 3-phosphate <=> Glycerone phosphate. Reaction R01015 (tpiA), as in step 5 of module M00001.
(7) Glycerone phosphate + D-Glyceraldehyde 3-phosphate <=> D-Fructose 1,6-bisphosphate. Reaction R01068 (fba2), as in step 4 of module M00001.
(8) D-Fructose 1,6-bisphosphate <=> D-Fructose 6-phosphate. D-Fructose 1,6-bisphosphate + H2O <=> D-Fructose 6-phosphate + Orthophosphate (R00762, EC 3.1.3.11). Catalysed by fructose-1,6-bisphosphatase II: fbp1 (CT43_CH5021), glpX (CT43_CH5373).

Menaquinone biosynthesis, chorismate (+ polyprenyl-PP) => menaquinol (module M00116, complete in this genome)
(1) Chorismate <=> Isochorismate (R01717, EC 5.4.4.2). Catalysed by isochorismate synthase: bacC (CT43_CH2266); menaquinone-specific isochorismate synthase: menF (CT43_CH4881).
(2) Isochorismate <=> 2-Succinyl-5-enolpyruvyl-6-hydroxy-3-cyclohexene-1-carboxylate. Isochorismate + 2-Oxoglutarate <=> 2-Succinyl-5-enolpyruvyl-6-hydroxy-3-cyclohexene-1-carboxylate + CO2 (R08165, EC 2.2.1.9). Catalysed by 2-succinyl-5-enolpyruvyl-6-hydroxy-3-cyclohexene-1-carboxylate synthase: menD (CT43_CH4880).
(3) 2-Succinyl-5-enolpyruvyl-6-hydroxy-3-cyclohexene-1-carboxylate <=> (1R,6R)-6-Hydroxy-2-succinylcyclohexa-2,4-diene-1-carboxylate. 2-Succinyl-5-enolpyruvyl-6-hydroxy-3-cyclohexene-1-carboxylate <=> (1R,6R)-6-Hydroxy-2-succinylcyclohexa-2,4-diene-1-carboxylate + Pyruvate (R08166, EC 4.2.99.20). Catalysed by 2-succinyl-6-hydroxy-2,4-cyclohexadiene-1-carboxylate synthase: CT43_CH4879.
(4) (1R,6R)-6-Hydroxy-2-succinylcyclohexa-2,4-diene-1-carboxylate <=> 2-Succinylbenzoate. 2-Succinylbenzoate + H2O <=> (1R,6R)-6-Hydroxy-2-succinylcyclohexa-2,4-diene-1-carboxylate (R04031, EC 4.2.1.113). Catalysed by o-succinylbenzoate synthase: CT43_CH4876.
(5) 2-Succinylbenzoate <=> 2-Succinylbenzoyl-CoA. ATP + 2-Succinylbenzoate + CoA <=> AMP + Diphosphate + 2-Succinylbenzoyl-CoA (R04030, EC 6.2.1.26). Catalysed by o-succinylbenzoate---CoA ligase: menE (CT43_CH4877).
(6) 2-Succinylbenzoyl-CoA <=> 1,4-Dihydroxy-2-naphthoyl-CoA. 2-Succinylbenzoyl-CoA <=> 1,4-Dihydroxy-2-naphthoyl-CoA + H2O (R07263, EC 4.1.3.36). Catalysed by naphthoate synthase: menB (CT43_CH4878).
(7) 1,4-Dihydroxy-2-naphthoyl-CoA <=> 1,4-Dihydroxy-2-naphthoate. 1,4-Dihydroxy-2-naphthoyl-CoA + H2O <=> 1,4-Dihydroxy-2-naphthoate + CoA (R07262, EC 3.1.2.28). Catalysed by 1,4-dihydroxy-2-naphthoyl-CoA hydrolase: CT43_CH4918.
(8) 1,4-Dihydroxy-2-naphthoate + all-trans-Polyprenyl diphosphate <=> Demethylmenaquinol. all-trans-Polyprenyl diphosphate + 1,4-Dihydroxy-2-naphthoate <=> Demethylmenaquinol + Diphosphate + CO2 (R10757, EC 2.5.1.74). Catalysed by 1,4-dihydroxy-2-naphthoate polyprenyltransferase: CT43_CH3111, CT43_CH4882.
(9) Demethylmenaquinol <=> Menaquinol. Demethylmenaquinol + S-Adenosyl-L-methionine <=> Menaquinol + S-Adenosyl-L-homocysteine (R09736, EC 2.1.1.163). Catalysed by demethylmenaquinone methyltransferase / 2-methoxy-6-polyprenyl-1,4-benzoquinol methylase: ubiE (CT43_CH1440).

C5 isoprenoid biosynthesis, non-mevalonate pathway (module M00096, complete in this genome)
(1) D-Glyceraldehyde 3-phosphate + Pyruvate <=> 1-Deoxy-D-xylulose 5-phosphate. Pyruvate + D-Glyceraldehyde 3-phosphate <=> 1-Deoxy-D-xylulose 5-phosphate + CO2 (R05636, EC 2.2.1.7). Catalysed by 1-deoxy-D-xylulose-5-phosphate synthase: dxs (CT43_CH4191).
(2) 1-Deoxy-D-xylulose 5-phosphate <=> 2-C-Methyl-D-erythritol 4-phosphate. 2-C-Methyl-D-erythritol 4-phosphate + NADP+ <=> 1-Deoxy-D-xylulose 5-phosphate + NADPH + H+ (R05688, EC 1.1.1.267). Catalysed by 1-deoxy-D-xylulose-5-phosphate reductoisomerase: dxr1 (CT43_CH3270), dxr2 (CT43_CH3819).
(3) 2-C-Methyl-D-erythritol 4-phosphate <=> 4-(Cytidine 5'-diphospho)-2-C-methyl-D-erythritol. 2-C-Methyl-D-erythritol 4-phosphate + CTP <=> 4-(Cytidine 5'-diphospho)-2-C-methyl-D-erythritol + Diphosphate (R05633, EC 2.7.7.60). Catalysed by 2-C-methyl-D-erythritol 4-phosphate cytidylyltransferase: ispD (CT43_CH0082).
(4) 4-(Cytidine 5'-diphospho)-2-C-methyl-D-erythritol <=> 2-Phospho-4-(cytidine 5'-diphospho)-2-C-methyl-D-erythritol. 4-(Cytidine 5'-diphospho)-2-C-methyl-D-erythritol + ATP <=> 2-Phospho-4-(cytidine 5'-diphospho)-2-C-methyl-D-erythritol + ADP (R05634, EC 2.7.1.148). Catalysed by 4-diphosphocytidyl-2-C-methyl-D-erythritol kinase: ipk (CT43_CH0040).
(5) 2-Phospho-4-(cytidine 5'-diphospho)-2-C-methyl-D-erythritol <=> 2-C-Methyl-D-erythritol 2,4-cyclodiphosphate. 2-Phospho-4-(cytidine 5'-diphospho)-2-C-methyl-D-erythritol <=> 2-C-Methyl-D-erythritol 2,4-cyclodiphosphate + CMP (R05637, EC 4.6.1.12). Catalysed by 2-C-methyl-D-erythritol 2,4-cyclodiphosphate synthase: ispF (CT43_CH0083).
(6) 2-C-Methyl-D-erythritol 2,4-cyclodiphosphate <=> 1-Hydroxy-2-methyl-2-butenyl 4-diphosphate. 2-C-Methyl-D-erythritol 2,4-cyclodiphosphate + 2 Reduced ferredoxin <=> 1-Hydroxy-2-methyl-2-butenyl 4-diphosphate + H2O + 2 Oxidized ferredoxin (R08689, EC 1.17.7.1). Catalysed by (E)-4-hydroxy-3-methylbut-2-enyl-diphosphate synthase: ispG (CT43_CH4295). Alternatively: 1-Hydroxy-2-methyl-2-butenyl 4-diphosphate + H2O + Oxidized flavodoxin <=> 2-C-Methyl-D-erythritol 2,4-cyclodiphosphate + Reduced flavodoxin (R10859, EC 1.17.7.3). Catalysed by (E)-4-hydroxy-3-methylbut-2-enyl-diphosphate synthase: ispG.
(7) 1-Hydroxy-2-methyl-2-butenyl 4-diphosphate <=> Isopentenyl diphosphate. 1-Hydroxy-2-methyl-2-butenyl 4-diphosphate + 2 Reduced ferredoxin + 2 H+ <=> Isopentenyl diphosphate + 2 Oxidized ferredoxin + H2O (R05884, EC 1.17.7.4). Catalysed by 4-hydroxy-3-methylbut-2-en-1-yl diphosphate reductase: ispH (CT43_CH4304).
(8) Isopentenyl diphosphate <=> Dimethylallyl diphosphate (R01123, EC 5.3.3.2). Catalysed by isopentenyl-diphosphate Delta-isomerase: CT43_CH1426.

Heme biosynthesis, bacteria, glutamyl-tRNA => coproporphyrin III => heme (module M00926, complete in this genome)
(1) L-Glutamyl-tRNA(Glu) <=> (S)-4-Amino-5-oxopentanoate. L-Glutamyl-tRNA(Glu) + NADPH + H+ <=> (S)-4-Amino-5-oxopentanoate + tRNA(Glu) + NADP+ (R04109, EC 1.2.1.70). Catalysed by glutamyl-tRNA reductase: hemA (CT43_CH4480).
(2) (S)-4-Amino-5-oxopentanoate <=> 5-Aminolevulinate. 5-Aminolevulinate <=> (S)-4-Amino-5-oxopentanoate (R02272, EC 5.4.3.8). Catalysed by glutamate-1-semialdehyde 2,1-aminomutase: hemL1 (CT43_CH0453), hemL2 (CT43_CH4475).
(3) 5-Aminolevulinate <=> Porphobilinogen. 2 5-Aminolevulinate <=> Porphobilinogen + 2 H2O (R00036, EC 4.2.1.24). Catalysed by porphobilinogen synthase: hemB (CT43_CH4476).
(4) Porphobilinogen <=> Hydroxymethylbilane. 4 Porphobilinogen + H2O <=> Hydroxymethylbilane + 4 Ammonia (R00084, EC 2.5.1.61). Catalysed by hydroxymethylbilane synthase: hemC (CT43_CH4478).
(5) Hydroxymethylbilane <=> Uroporphyrinogen III. Hydroxymethylbilane <=> Uroporphyrinogen III + H2O (R03165, EC 4.2.1.75). Catalysed by uroporphyrinogen-III synthase: hemD (CT43_CH4477); uroporphyrinogen III methyltransferase / synthase: CT43_CH2082.
(6) Uroporphyrinogen III <=> Coproporphyrinogen III. Uroporphyrinogen III <=> Coproporphyrinogen III + 4 CO2 (R03197, EC 4.1.1.37). Catalysed by uroporphyrinogen decarboxylase: hemE (CT43_CH1021).
(7) Coproporphyrinogen III <=> Coproporphyrin III. Coproporphyrinogen III + 3 Oxygen <=> Coproporphyrin III + 3 Hydrogen peroxide (R04178, EC 1.3.3.15). Catalysed by protoporphyrinogen/coproporphyrinogen III oxidase: hemY1 (CT43_CH1023), hemY2 (CT43_CH2314).
(8) Coproporphyrin III <=> Fe-coproporphyrin III. Fe-coproporphyrin III + 2 H+ <=> Coproporphyrin III + Fe2+ (R11329, EC 4.99.1.9). Catalysed by protoporphyrin/coproporphyrin ferrochelatase: hemH (CT43_CH1022), hemH2 (CT43_CH1090).
(9) Fe-coproporphyrin III <=> Heme. Fe-coproporphyrin III + 2 Hydrogen peroxide <=> Heme + 2 CO2 + 4 H2O (R11522, EC 1.3.98.5). Catalysed by hydrogen peroxide-dependent heme synthase: CT43_CH5428.

Deoxyribonucleotide biosynthesis, ADP/GDP/CDP/UDP => dATP/dGTP/dCTP/dUTP (module M00053, complete in this genome)
(1) ADP <=> dADP. dADP + Thioredoxin disulfide + H2O <=> Thioredoxin + ADP (R02017, EC 1.17.4.1). Catalysed by ribonucleoside-diphosphate reductase alpha chain: CT43_CH1283; ribonucleoside-diphosphate reductase beta chain: nrdF (CT43_CH1284).
(2) dADP <=> dATP. ATP + dADP <=> ADP + dATP (R01137, EC 2.7.4.6). Catalysed by nucleoside-diphosphate kinase: ndk (CT43_CH1442).
(3) New starting compound: GDP <=> dGDP. dGDP + Thioredoxin disulfide + H2O <=> GDP + Thioredoxin (R02019, EC 1.17.4.1). Catalysed by ribonucleoside-diphosphate reductase alpha chain: CT43_CH1283; ribonucleoside-diphosphate reductase beta chain: nrdF.
(4) dGDP <=> dGTP. ATP + dGDP <=> ADP + dGTP (R01857, EC 2.7.4.6). Catalysed by nucleoside-diphosphate kinase: ndk.
(5) New starting compound: CDP <=> dCDP. dCDP + Thioredoxin disulfide + H2O <=> Thioredoxin + CDP (R02024, EC 1.17.4.1). Catalysed by ribonucleoside-diphosphate reductase alpha chain: CT43_CH1283; ribonucleoside-diphosphate reductase beta chain: nrdF.
(6) dCDP <=> dCTP. ATP + dCDP <=> ADP + dCTP (R02326, EC 2.7.4.6). Catalysed by nucleoside-diphosphate kinase: ndk.
(7) New starting compound: UDP <=> dUDP. dUDP + Thioredoxin disulfide + H2O <=> Thioredoxin + UDP (R02018, EC 1.17.4.1). Catalysed by ribonucleoside-diphosphate reductase alpha chain: CT43_CH1283; ribonucleoside-diphosphate reductase beta chain: nrdF.
(8) dUDP <=> dUTP. ATP + dUDP <=> ADP + dUTP (R02331, EC 2.7.4.6). Catalysed by nucleoside-diphosphate kinase: ndk.

Siroheme biosynthesis, glutamyl-tRNA => siroheme (module M00846, complete in this genome)
(1) L-Glutamyl-tRNA(Glu) <=> (S)-4-Amino-5-oxopentanoate. Reaction R04109 (hemA), as in step 1 of module M00926.
(2) (S)-4-Amino-5-oxopentanoate <=> 5-Aminolevulinate. Reaction R02272 (hemL1, hemL2), as in step 2 of module M00926.
(3) 5-Aminolevulinate <=> Porphobilinogen. Reaction R00036 (hemB), as in step 3 of module M00926.
(4) Porphobilinogen <=> Hydroxymethylbilane. Reaction R00084 (hemC), as in step 4 of module M00926.
(5) Hydroxymethylbilane <=> Uroporphyrinogen III. Reaction R03165 (hemD, CT43_CH2082), as in step 5 of module M00926.
(6) Uroporphyrinogen III <=> Precorrin 2. 2 S-Adenosyl-L-methionine + Uroporphyrinogen III <=> 2 S-Adenosyl-L-homocysteine + Precorrin 2 (R03194, EC 2.1.1.107). Catalysed by uroporphyrin-III C-methyltransferase: cysG (CT43_CH1355); uroporphyrinogen III methyltransferase / synthase: CT43_CH2082.
(7) Precorrin 2 <=> Sirohydrochlorin. Precorrin 2 + NAD+ <=> Sirohydrochlorin + NADH + H+ (R03947, EC 1.3.1.76). Catalysed by precorrin-2 dehydrogenase: CT43_CH1357, CT43_CH2080.
(8) Sirohydrochlorin <=> Siroheme. Siroheme + 2 H+ <=> Fe2+ + Sirohydrochlorin (R02864, EC 4.99.1.4). Catalysed by sirohydrochlorin ferrochelatase: CT43_CH1356.

PreQ1 biosynthesis, GTP => 7-Aminomethyl-7-deazaguanine (module M00988, complete in this genome)
(1) GTP <=> Formamidopyrimidine nucleoside triphosphate. Reaction R00428 (folE), as in step 1 of module M00126.
(2) Formamidopyrimidine nucleoside triphosphate <=> 2,5-Diaminopyrimidine nucleoside triphosphate. Reaction R05046 (folE), as in step 2 of module M00126.
(3) 2,5-Diaminopyrimidine nucleoside triphosphate <=> 2,5-Diamino-6-(5'-triphosphoryl-3',4'-trihydroxy-2'-oxopentyl)-amino-4-oxopyrimidine. Reaction R05048 (folE), as in step 3 of module M00126.
(4) 2,5-Diamino-6-(5'-triphosphoryl-3',4'-trihydroxy-2'-oxopentyl)-amino-4-oxopyrimidine <=> 7,8-Dihydroneopterin 3'-triphosphate. Reaction R04639 (folE), as in step 4 of module M00126.
(5) 7,8-Dihydroneopterin 3'-triphosphate <=> 6-Carboxy-5,6,7,8-tetrahydropterin. 7,8-Dihydroneopterin 3'-triphosphate + H2O <=> 6-Carboxy-5,6,7,8-tetrahydropterin + Acetaldehyde + Triphosphate (R09959, EC 4.1.2.50). Catalysed by 6-pyruvoyltetrahydropterin/6-carboxytetrahydropterin synthase: CT43_CH1273.
(6) 6-Carboxy-5,6,7,8-tetrahydropterin <=> 7-Carboxy-7-carbaguanine. 6-Carboxy-5,6,7,8-tetrahydropterin <=> 7-Carboxy-7-carbaguanine + Ammonia (R10002, EC 4.3.99.3). Catalysed by 7-carboxy-7-deazaguanine synthase: CT43_CH1274.
(7) 7-Carboxy-7-carbaguanine <=> 7-Cyano-7-carbaguanine. 2 ATP + Ammonia + 7-Carboxy-7-carbaguanine <=> 2 AMP + 2 Diphosphate + 7-Cyano-7-carbaguanine (R09978, EC 6.3.4.20). Catalysed by 7-cyano-7-deazaguanine synthase: CT43_CH1272.
(8) 7-Cyano-7-carbaguanine <=> 7-Aminomethyl-7-carbaguanine. 7-Aminomethyl-7-carbaguanine + 2 NADP+ <=> 7-Cyano-7-carbaguanine + 2 NADPH + 2 H+ (R07605, EC 1.7.1.13). Catalysed by 7-cyano-7-deazaguanine reductase: queF (CT43_CH1275).

Methylcitrate cycle (module M00982, complete in this genome)
(1) Oxaloacetate + Propanoyl-CoA <=> 2-Methylcitrate. 2-Methylcitrate + CoA <=> Propanoyl-CoA + Oxaloacetate + H2O (R00931, EC 2.3.3.5). Catalysed by 2-methylcitrate synthase: citZ.
(2) 2-Methylcitrate <=> 2-Methyl-trans-aconitate. Reaction R11263. No gene is listed for this step.
(3) 2-Methyl-trans-aconitate <=> (Z)-But-2-ene-1,2,3-tricarboxylate. Reaction R11264. No gene is listed for this step.
* Alternative to steps 2-3: 2-Methylcitrate <=> (Z)-But-2-ene-1,2,3-tricarboxylate. 2-Methylcitrate <=> (Z)-But-2-ene-1,2,3-tricarboxylate + H2O (R04424, EC 4.2.1.79). Catalysed by 2-methylcitrate dehydratase: prpD (CT43_CH2249).
(4) (Z)-But-2-ene-1,2,3-tricarboxylate <=> (2S,3R)-3-Hydroxybutane-1,2,3-tricarboxylate. (2S,3R)-3-Hydroxybutane-1,2,3-tricarboxylate <=> (Z)-But-2-ene-1,2,3-tricarboxylate + H2O (R04425, EC 4.2.1.99). Catalysed by aconitate hydratase A / 2-methylisocitrate dehydratase: acnA.
(5) (2S,3R)-3-Hydroxybutane-1,2,3-tricarboxylate <=> Succinate. (2S,3R)-3-Hydroxybutane-1,2,3-tricarboxylate <=> Pyruvate + Succinate (R00409, EC 4.1.3.30). Catalysed by isocitrate/methylisocitrate lyase: aceA (CT43_CH1064); methylisocitrate lyase: prpB (CT43_CH2250).
(6) Succinate <=> Fumarate. Reaction R02164 (sdhA, sdhB, sdhC), as in step 8 of module M00009.
(7) Fumarate <=> (S)-Malate. Reaction R01082 (fumA, fumC), as in step 9 of module M00009.
(8) (S)-Malate <=> Oxaloacetate. Reaction R00342 (mdh), as in step 10 of module M00009. Alternatively: Reaction R00361 (mqo), as in step 10 of module M00009.
